Glycerophospholipid metabolism in Synechococcus sp. KORDI-49
Subsystem of KBase model GCF_000737575.1, a genome-scale metabolic model of Synechococcus sp. KORDI-49. It holds 38 reactions and 6 genes.
The model file names no subsystems; reactions are grouped by the subsystem or pathway that their identifiers have in BiGG, VMH, KEGG or MetaCyc, so a group may be only a fragment of its pathway.

1. diacylglycerol kinase (n-C14:1) (rxn08296_c0), EC 2.7.1.107
   ATP + 1,2-Diacyl-sn-glycerol ditetradec-7-enoyl <-> ADP + 1,2-ditetradec-7-enoyl-sn-glycerol 3-phosphate  (cytosol)
   Genes: KR49_RS07095

2. CDP-diacylglycerol synthetase (n-C14:1) (rxn08308_c0), EC 2.7.7.41
   CTP + 1,2-ditetradec-7-enoyl-sn-glycerol 3-phosphate <-> PPi + H+ + CDP-1,2-ditetradec-7-enoylglycerol  (cytosol)
   Genes: KR49_RS03140

3. Phosphatidylglycerol synthase (n-C14:1) (rxn09110_c0), EC 2.7.8.5
   Glycerol-3-phosphate + CDP-1,2-ditetradec-7-enoylglycerol <-> CMP + Phosphatidylglycerophosphate ditetradec-7-enoyl  (cytosol)
   Genes: KR49_RS04070

4. glycerol-3-phosphate acyltransferase (C18:0) (rxn08551_c0), EC 2.3.1.15
   H+ + Glycerol-3-phosphate + Octadecanoyl-ACP -> ACP + 1-octadecanoyl-sn-glycerol 3-phosphate  (cytosol)
   Genes: KR49_RS06795 and KR49_RS05280

5. 1-octadecanoyl-sn-glycerol 3-phosphate O-acyltransferase (n-C18:0) (rxn08088_c0), EC 2.3.1.51
   2 H+ + Octadecanoyl-ACP + 1-octadecanoyl-sn-glycerol 3-phosphate -> ACP + 1,2-dioctadecanoyl-sn-glycerol 3-phosphate  (cytosol)
   Genes: KR49_RS06810

6. CDP-diacylglycerol synthetase (n-C18:0) (rxn08311_c0), EC 2.7.7.41
   CTP + 1,2-dioctadecanoyl-sn-glycerol 3-phosphate <-> PPi + H+ + CDP-1,2-dioctadecanoylglycerol  (cytosol)
   Genes: KR49_RS03140

7. Phosphatidylglycerol synthase (n-C18:0) (rxn09113_c0), EC 2.7.8.5
   Glycerol-3-phosphate + CDP-1,2-dioctadecanoylglycerol <-> CMP + Phosphatidylglycerophosphate dioctadecanoyl  (cytosol)
   Genes: KR49_RS04070

8. phosphatidylglycerol phosphate phosphatase (n-C18:0) (rxn09106_c0), EC 3.1.3.27
   H2O + Phosphatidylglycerophosphate dioctadecanoyl -> Phosphate + H+ + Phosphatidylglycerol dioctadecanoyl  (cytosol)

9. Phosphatidylserine syntase (n-C18:0) (rxn09210_c0), EC 2.7.8.8
   L-Serine + CDP-1,2-dioctadecanoylglycerol -> CMP + 2 H+ + phosphatidylserine dioctadecanoyl  (cytosol)

10. Phosphatidylserine decarboxylase (n-C18:0) (rxn09202_c0), EC 4.1.1.65
   2 H+ + phosphatidylserine dioctadecanoyl -> CO2 + phosphatidylethanolamine dioctadecanoyl  (cytosol)

11. diacylglycerol kinase (n-C18:0) (rxn08299_c0), EC 2.7.1.107
   ATP + 1,2-Diacyl-sn-glycerol dioctadecanoyl <-> ADP + 1,2-dioctadecanoyl-sn-glycerol 3-phosphate  (cytosol)
   Genes: KR49_RS07095

12. diacylglycerol kinase (n-C18:1) (rxn08300_c0), EC 2.7.1.107
   ATP + 1,2-Diacyl-sn-glycerol dioctadec-11-enoyl <-> ADP + 1,2-dioctadec-11-enoyl-sn-glycerol 3-phosphate  (cytosol)
   Genes: KR49_RS07095

13. CDP-diacylglycerol synthetase (n-C18:1) (rxn08312_c0), EC 2.7.7.41
   CTP + 1,2-dioctadec-11-enoyl-sn-glycerol 3-phosphate <-> PPi + H+ + CDP-1,2-dioctadec-11-enoylglycerol  (cytosol)
   Genes: KR49_RS03140

14. Phosphatidylglycerol synthase (n-C18:1) (rxn09114_c0), EC 2.7.8.5
   Glycerol-3-phosphate + CDP-1,2-dioctadec-11-enoylglycerol <-> CMP + Phosphatidylglycerophosphate dioctadec-11-enoyl  (cytosol)
   Genes: KR49_RS04070

15. diacylglycerol kinase (n-C16:0) (rxn08297_c0), EC 2.7.1.107
   ATP + 1,2-Diacyl-sn-glycerol dihexadecanoyl <-> ADP + 1,2-dihexadecanoyl-sn-glycerol 3-phosphate  (cytosol)
   Genes: KR49_RS07095

16. CDP-diacylglycerol synthetase (n-C16:0) (rxn08309_c0), EC 2.7.7.41
   CTP + 1,2-dihexadecanoyl-sn-glycerol 3-phosphate <-> PPi + H+ + CDP-1,2-dihexadecanoylglycerol  (cytosol)
   Genes: KR49_RS03140

17. Phosphatidylglycerol synthase (n-C16:0) (rxn09111_c0), EC 2.7.8.5
   Glycerol-3-phosphate + CDP-1,2-dihexadecanoylglycerol <-> CMP + Phosphatidylglycerophosphate dihexadecanoyl  (cytosol)
   Genes: KR49_RS04070

18. glycerol-3-phosphate acyltransferase (C12:0) (rxn08546_c0), EC 2.3.1.15
   Glycerol-3-phosphate + Dodecanoyl-ACP -> ACP + 1-dodecanoyl-sn-glycerol 3-phosphate  (cytosol)
   Genes: KR49_RS06795 and KR49_RS05280

19. 1-tetradecanoyl-sn-glycerol 3-phosphate O-acyltransferase (n-C12:0) (rxn08083_c0), EC 2.3.1.51
   H+ + Dodecanoyl-ACP + 1-dodecanoyl-sn-glycerol 3-phosphate -> ACP + 1,2-didodecanoyl-sn-glycerol 3-phosphate  (cytosol)
   Genes: KR49_RS06810

20. CDP-diacylglycerol synthetase (n-C12:0) (rxn08306_c0), EC 2.7.7.41
   CTP + 1,2-didodecanoyl-sn-glycerol 3-phosphate <-> PPi + H+ + CDP-1,2-didodecanoylglycerol  (cytosol)
   Genes: KR49_RS03140

21. Phosphatidylglycerol synthase (n-C12:0) (rxn09108_c0), EC 2.7.8.5
   Glycerol-3-phosphate + CDP-1,2-didodecanoylglycerol <-> CMP + Phosphatidylglycerophosphate didodecanoyl  (cytosol)
   Genes: KR49_RS04070

22. diacylglycerol kinase (n-C12:0) (rxn08294_c0), EC 2.7.1.107
   ATP + 1,2-Diacyl-sn-glycerol didodecanoyl <-> ADP + 1,2-didodecanoyl-sn-glycerol 3-phosphate  (cytosol)
   Genes: KR49_RS07095

23. glycerol-3-phosphate acyltransferase (C14:0) (rxn08547_c0), EC 2.3.1.15
   Glycerol-3-phosphate + Myristoyl-ACP -> ACP + 1-tetradecanoyl-sn-glycerol 3-phosphate  (cytosol)
   Genes: KR49_RS06795 and KR49_RS05280

24. 1-tetradecanoyl-sn-glycerol 3-phosphate O-acyltransferase (n-C14:0) (rxn08084_c0), EC 2.3.1.51
   H+ + Myristoyl-ACP + 1-tetradecanoyl-sn-glycerol 3-phosphate -> ACP + 1,2-ditetradecanoyl-sn-glycerol 3-phosphate  (cytosol)
   Genes: KR49_RS06810

25. CDP-diacylglycerol synthetase (n-C14:0) (rxn08307_c0), EC 2.7.7.41
   CTP + 1,2-ditetradecanoyl-sn-glycerol 3-phosphate <-> PPi + H+ + CDP-1,2-ditetradecanoylglycerol  (cytosol)
   Genes: KR49_RS03140

26. Phosphatidylglycerol synthase (n-C14:0) (rxn09109_c0), EC 2.7.8.5
   Glycerol-3-phosphate + CDP-1,2-ditetradecanoylglycerol <-> CMP + Phosphatidylglycerophosphate ditetradecanoyl  (cytosol)
   Genes: KR49_RS04070

27. diacylglycerol kinase (n-C14:0) (rxn08295_c0), EC 2.7.1.107
   ATP + 1,2-Diacyl-sn-glycerol ditetradecanoyl <-> ADP + 1,2-ditetradecanoyl-sn-glycerol 3-phosphate  (cytosol)
   Genes: KR49_RS07095

28. glycerol-3-phosphate acyltransferase (C18:1) (rxn08552_c0), EC 2.3.1.15
   2 H+ + Glycerol-3-phosphate + Octadecenoyl-ACP -> ACP + 1-octadec-11-enoyl-sn-glycerol 3-phosphate  (cytosol)
   Genes: KR49_RS06795 and KR49_RS05280

29. 1-octadec-7-enoyl-sn-glycerol 3-phosphate O-acyltransferase (n-C18:1) (rxn08089_c0), EC 2.3.1.51
   H+ + Octadecenoyl-ACP + 1-octadec-11-enoyl-sn-glycerol 3-phosphate -> ACP + 1,2-dioctadec-11-enoyl-sn-glycerol 3-phosphate  (cytosol)
   Genes: KR49_RS06810

30. glycerol-3-phosphate acyltransferase (C14:1) (rxn08548_c0), EC 2.3.1.15
   2 H+ + Glycerol-3-phosphate + Tetradecenoyl-ACP -> ACP + 1-tetradec-7-enoyl-sn-glycerol 3-phosphate  (cytosol)
   Genes: KR49_RS06795 and KR49_RS05280

31. 1-tetradec-7-enoyl-sn-glycerol 3-phosphate O-acyltransferase (n-C14:1) (rxn08085_c0), EC 2.3.1.51
   H+ + Tetradecenoyl-ACP + 1-tetradec-7-enoyl-sn-glycerol 3-phosphate -> ACP + 1,2-ditetradec-7-enoyl-sn-glycerol 3-phosphate  (cytosol)
   Genes: KR49_RS06810

32. glycerol-3-phosphate acyltransferase (C16:1) (rxn08550_c0), EC 2.3.1.15
   2 H+ + Glycerol-3-phosphate + Hexadecenoyl-ACP -> ACP + 1-hexadec-9-enoyl-sn-glycerol 3-phosphate  (cytosol)
   Genes: KR49_RS06795 and KR49_RS05280

33. 1-hexadec-7-enoyl-sn-glycerol 3-phosphate O-acyltransferase (n-C16:1) (rxn08087_c0), EC 2.3.1.51
   H+ + Hexadecenoyl-ACP + 1-hexadec-9-enoyl-sn-glycerol 3-phosphate -> ACP + 1,2-dihexadec-9-enoyl-sn-glycerol 3-phosphate  (cytosol)
   Genes: KR49_RS06810

34. CDP-diacylglycerol synthetase (n-C16:1) (rxn08310_c0), EC 2.7.7.41
   CTP + 1,2-dihexadec-9-enoyl-sn-glycerol 3-phosphate <-> PPi + H+ + CDP-1,2-dihexadec-9-enoylglycerol  (cytosol)
   Genes: KR49_RS03140

35. Phosphatidylglycerol synthase (n-C16:1) (rxn09112_c0), EC 2.7.8.5
   Glycerol-3-phosphate + CDP-1,2-dihexadec-9-enoylglycerol <-> CMP + Phosphatidylglycerophosphate dihexadec-9-enoyl  (cytosol)
   Genes: KR49_RS04070

36. diacylglycerol kinase (n-C16:1) (rxn08298_c0), EC 2.7.1.107
   ATP + 1,2-Diacyl-sn-glycerol dihexadec-9-enoyl <-> ADP + 1,2-dihexadec-9-enoyl-sn-glycerol 3-phosphate  (cytosol)
   Genes: KR49_RS07095

37. glycerol-3-phosphate acyltransferase (C16:0) (rxn08549_c0), EC 2.3.1.15
   2 H+ + Glycerol-3-phosphate + Palmitoyl-ACP -> ACP + 1-hexadecanoyl-sn-glycerol 3-phosphate  (cytosol)
   Genes: KR49_RS06795 and KR49_RS05280

38. 1-hexadecanoyl-sn-glycerol 3-phosphate O-acyltransferase (n-C16:0) (rxn08086_c0), EC 2.3.1.51
   H+ + Palmitoyl-ACP + 1-hexadecanoyl-sn-glycerol 3-phosphate -> ACP + 1,2-dihexadecanoyl-sn-glycerol 3-phosphate  (cytosol)
   Genes: KR49_RS06810